One subsystem of AGORA2 Escherichia coli KTE237, a genome-scale metabolic model of Escherichia coli KTE237, version 2.01: 1157 reactions (part 4 of 5).

692. Ketoprofen Glucuronide diffusion extracellular to periplasm
   Ketoprofen Glucuronide [extracellular space] <=> Ketoprofen Glucuronide [periplasm]

693. Glucuronate transport in via proton symport Ketoprofen Glucuronide, periplasmatic
   H+ [periplasm] + Ketoprofen Glucuronide [periplasm] => H+ [cytosol] + Ketoprofen Glucuronide [cytosol]

694. beta-glucuronidase reaction product export Ketoprofen (2-(3-Benzoylphenyl)Propionic Acid), periplasmatic
   Ketoprofen (2-(3-Benzoylphenyl)Propionic Acid) [cytosol] => Ketoprofen (2-(3-Benzoylphenyl)Propionic Acid) [periplasm]

695. Ketoprofen (2-(3-Benzoylphenyl)Propionic Acid) diffusion extracellular to periplasm
   Ketoprofen (2-(3-Benzoylphenyl)Propionic Acid) [extracellular space] <=> Ketoprofen (2-(3-Benzoylphenyl)Propionic Acid) [periplasm]

696. potassium diffusion extracellular to periplasm
   potassium [extracellular space] <=> potassium [periplasm]

697. potassium transport via uniport reversible (facilitated diffusion), periplasmatic
   potassium [periplasm] <=> potassium [cytosol]

698. potassium proton antiporter irreversible, periplasmatic
   H+ [periplasm] + potassium [cytosol] => H+ [cytosol] + potassium [periplasm]

699. Lactulose diffusion extracellular to periplasm
   Lactulose [extracellular space] <=> Lactulose [periplasm]

700. Lactulose transport via proton symport, periplasmatic
   H+ [periplasm] + Lactulose [periplasm] <=> H+ [cytosol] + Lactulose [cytosol]

701. D-lactate diffusion extracellular to periplasm
   D-lactate [extracellular space] <=> D-lactate [periplasm]

702. D-Lactate Transport via Proton Symport, periplasmatic
   H+ [periplasm] + D-lactate [periplasm] <=> H+ [cytosol] + D-lactate [cytosol]

703. L-lactate diffusion extracellular to periplasm
   L-lactate [extracellular space] <=> L-lactate [periplasm]

704. L-Lactate Reversible Transport via Proton Symport, periplasmatic
   H+ [periplasm] + L-lactate [periplasm] <=> H+ [cytosol] + L-lactate [cytosol]

705. Lactose diffusion extracellular to periplasm
   Lactose [extracellular space] <=> Lactose [periplasm]

706. lactose transport via ABC system (import), periplasmatic
   ATP [cytosol] + H2O [cytosol] + Lactose [periplasm] => ADP [cytosol] + H+ [cytosol] + Lactose [cytosol] + phosphate [cytosol]

707. Lactose transport via proton symport, periplasmatic
   H+ [periplasm] + Lactose [periplasm] <=> H+ [cytosol] + Lactose [cytosol]

708. L-cysteate(1-) diffusion extracellular to periplasm
   L-cysteate(1-) [extracellular space] <=> L-cysteate(1-) [periplasm]

709. L-cysteate transport via ABC system, periplasmatic
   L-cysteate(1-) [periplasm] + ATP [cytosol] + H2O [cytosol] => L-cysteate(1-) [cytosol] + ADP [cytosol] + H+ [cytosol] + phosphate [cytosol]

710. L-leucine diffusion extracellular to periplasm
   L-leucine [extracellular space] <=> L-leucine [periplasm]

711. L-leucine transport via ABC system, periplasmatic
   ATP [cytosol] + H2O [cytosol] + L-leucine [periplasm] => ADP [cytosol] + H+ [cytosol] + L-leucine [cytosol] + phosphate [cytosol]

712. L-leucine reversible transport via proton symport, periplasmatic
   H+ [periplasm] + L-leucine [periplasm] <=> H+ [cytosol] + L-leucine [cytosol]

713. beta-glucuronidase reaction product export Losartan-E3174/ losartan-M6, periplasmatic
   Losartan-E3174/ losartan-M6 [cytosol] => Losartan-E3174/ losartan-M6 [periplasm]

714. Losartan-E3174/ losartan-M6 diffusion extracellular to periplasm
   Losartan-E3174/ losartan-M6 [extracellular space] <=> Losartan-E3174/ losartan-M6 [periplasm]

715. Losartan-N1-glucuronide diffusion extracellular to periplasm
   Losartan-N1-glucuronide [extracellular space] <=> Losartan-N1-glucuronide [periplasm]

716. Glucuronate transport in via proton symport Losartan-N1-glucuronide, periplasmatic
   H+ [periplasm] + Losartan-N1-glucuronide [periplasm] => H+ [cytosol] + Losartan-N1-glucuronide [cytosol]

717. Losartan-M4 (glucuronide derivative) diffusion extracellular to periplasm
   Losartan-M4 (glucuronide derivative) [extracellular space] <=> Losartan-M4 (glucuronide derivative) [periplasm]

718. Glucuronate transport in via proton symport Losartan-M4 (glucuronide derivative), periplasmatic
   H+ [periplasm] + Losartan-M4 (glucuronide derivative) [periplasm] => H+ [cytosol] + Losartan-M4 (glucuronide derivative) [cytosol]

719. Losartan-N2-glucuronide / Losartan-M7 diffusion extracellular to periplasm
   Losartan-N2-glucuronide / Losartan-M7 [extracellular space] <=> Losartan-N2-glucuronide / Losartan-M7 [periplasm]

720. Glucuronate transport in via proton symport Losartan-N2-glucuronide / Losartan-M7, periplasmatic
   H+ [periplasm] + Losartan-N2-glucuronide / Losartan-M7 [periplasm] => H+ [cytosol] + Losartan-N2-glucuronide / Losartan-M7 [cytosol]

721. beta-glucuronidase reaction product export Losartan, periplasmatic
   Losartan [cytosol] => Losartan [periplasm]

722. Losartan diffusion extracellular to periplasm
   Losartan [extracellular space] <=> Losartan [periplasm]

723. Glycodeoxycholic Acid diffusion extracellular to periplasm
   Glycodeoxycholic Acid [extracellular space] <=> Glycodeoxycholic Acid [periplasm]

724. Maltohexaose diffusion extracellular to periplasm
   Maltohexaose [extracellular space] <=> Maltohexaose [periplasm]

725. maltohexaose transport via ABC system, periplasmatic
   ATP [cytosol] + H2O [cytosol] + Maltohexaose [periplasm] => ADP [cytosol] + H+ [cytosol] + Maltohexaose [cytosol] + phosphate [cytosol]

726. maltotriose diffusion extracellular to periplasm
   maltotriose [extracellular space] <=> maltotriose [periplasm]

727. Maltotriose transport via ABC system, periplasmatic, EC 3.6.3
   ATP [cytosol] + H2O [cytosol] + maltotriose [periplasm] => ADP [cytosol] + H+ [cytosol] + maltotriose [cytosol] + phosphate [cytosol]

728. Maltose diffusion extracellular to periplasm
   Maltose [extracellular space] <=> Maltose [periplasm]

729. maltose transport via ABC system, periplasmatic, EC 3.6.3.19
   ATP [cytosol] + H2O [cytosol] + Maltose [periplasm] => ADP [cytosol] + H+ [cytosol] + Maltose [cytosol] + phosphate [cytosol]

730. maltose transport via PEP:Pyr PTS, periplasmatic
   Maltose [periplasm] + Phosphoenolpyruvate [cytosol] => Maltose 6-phosphate [cytosol] + Pyruvate [cytosol]

731. (S)-malate(2-) diffusion extracellular to periplasm
   L-malate [extracellular space] <=> L-malate [periplasm]

732. Malate transport via proton symport (2 H), periplasmatic
   2 H+ [periplasm] + L-malate [periplasm] => 2 H+ [cytosol] + L-malate [cytosol]

733. L-malate reversible transport via proton symport, periplasmatic
   H+ [periplasm] + L-malate [periplasm] <=> H+ [cytosol] + L-malate [cytosol]

734. D-Mannose 6-phosphate diffusion extracellular to periplasm
   D-Mannose 6-phosphate [extracellular space] <=> D-Mannose 6-phosphate [periplasm]

735. Mannose-6-phosphate transport via phosphate antiport, periplasmatic
   D-Mannose 6-phosphate [periplasm] + 2 phosphate [cytosol] => D-Mannose 6-phosphate [cytosol] + 2 phosphate [periplasm]

736. mannotriose (beta-1,4) diffusion extracellular to periplasm
   mannotriose (beta-1,4) [extracellular space] <=> mannotriose (beta-1,4) [periplasm]

737. mannotriose transport via ABC transporter, periplasmatic
   ATP [cytosol] + H2O [cytosol] + mannotriose (beta-1,4) [periplasm] => ADP [cytosol] + H+ [cytosol] + mannotriose (beta-1,4) [cytosol] + phosphate [cytosol]

738. D-Mannose diffusion extracellular to periplasm
   D-Mannose [extracellular space] <=> D-Mannose [periplasm]

739. mannose transport via ABC transporter, periplasmatic
   ATP [cytosol] + H2O [cytosol] + D-Mannose [periplasm] => ADP [cytosol] + H+ [cytosol] + D-Mannose [cytosol] + phosphate [cytosol]

740. D-mannose transport via PEP:Pyr PTS, periplasmatic
   D-Mannose [periplasm] + Phosphoenolpyruvate [cytosol] => D-Mannose 6-phosphate [cytosol] + Pyruvate [cytosol]

741. Midazolam-Glucuronide diffusion extracellular to periplasm
   Midazolam-Glucuronide [extracellular space] <=> Midazolam-Glucuronide [periplasm]

742. Glucuronate transport in via proton symport Midazolam-glucuronide, periplasmatic
   H+ [periplasm] + Midazolam-Glucuronide [periplasm] => H+ [cytosol] + Midazolam-Glucuronide [cytosol]

743. Midazolam Glucuronide diffusion extracellular to periplasm
   Midazolam Glucuronide [extracellular space] <=> Midazolam Glucuronide [periplasm]

744. Glucuronate transport in via proton symport Midazolam Glucuronide, periplasmatic
   H+ [periplasm] + Midazolam Glucuronide [periplasm] => H+ [cytosol] + Midazolam Glucuronide [cytosol]

745. beta-glucuronidase reaction product export Midazolam, periplasmatic
   Midazolam [cytosol] => Midazolam [periplasm]

746. Midazolam diffusion extracellular to periplasm
   Midazolam [extracellular space] <=> Midazolam [periplasm]

747. Melibiose diffusion extracellular to periplasm
   Melibiose [extracellular space] <=> Melibiose [periplasm]

748. Melibiose transport in via symport, reversible, periplasmatic
   H+ [periplasm] + Melibiose [periplasm] <=> H+ [cytosol] + Melibiose [cytosol]

749. methanol diffusion extracellular to periplasm
   methanol [extracellular space] <=> methanol [periplasm]

750. Methanol Diffusion, periplasmatic
   methanol [periplasm] <=> methanol [cytosol]

751. L-methionyl-L-alanine diffusion extracellular to periplasm
   L-methionyl-L-alanine [extracellular space] <=> L-methionyl-L-alanine [periplasm]

752. L-methionyl-L-alanine transport via ABC system, periplasmatic
   ATP [cytosol] + H2O [cytosol] + L-methionyl-L-alanine [periplasm] => ADP [cytosol] + H+ [cytosol] + L-methionyl-L-alanine [cytosol] + phosphate [cytosol]

753. L-methionine-R-sulfoxide diffusion extracellular to periplasm
   L-methionine-R-sulfoxide [extracellular space] <=> L-methionine-R-sulfoxide [periplasm]

754. L-methionine R-oxide transport via ABC system, periplasmatic
   ATP [cytosol] + H2O [cytosol] + L-methionine-R-sulfoxide [periplasm] => ADP [cytosol] + H+ [cytosol] + L-methionine-R-sulfoxide [cytosol] + phosphate [cytosol]

755. L-Methionine Sulfoxide diffusion extracellular to periplasm
   L-Methionine Sulfoxide [extracellular space] <=> L-Methionine Sulfoxide [periplasm]

756. L-methionine S-oxide transport via ABC system, periplasmatic
   ATP [cytosol] + H2O [cytosol] + L-Methionine Sulfoxide [periplasm] => ADP [cytosol] + H+ [cytosol] + L-Methionine Sulfoxide [cytosol] + phosphate [cytosol]

757. D-Methionine diffusion extracellular to periplasm
   D-Methionine [extracellular space] <=> D-Methionine [periplasm]

758. D-methionine transport via ABC system, periplasmatic
   ATP [cytosol] + H2O [cytosol] + D-Methionine [periplasm] => ADP [cytosol] + H+ [cytosol] + D-Methionine [cytosol] + phosphate [cytosol]

759. L-methionine diffusion extracellular to periplasm
   L-methionine [extracellular space] <=> L-methionine [periplasm]

760. L-methionine transport via ABC system, periplasmatic
   ATP [cytosol] + H2O [cytosol] + L-methionine [periplasm] => ADP [cytosol] + H+ [cytosol] + L-methionine [cytosol] + phosphate [cytosol]

761. magnesium diffusion extracellular to periplasm
   magnesium [extracellular space] <=> magnesium [periplasm]

762. magnesium transport via ABC system, periplasmatic
   ATP [cytosol] + H2O [cytosol] + magnesium [periplasm] => ADP [cytosol] + H+ [cytosol] + magnesium [cytosol] + phosphate [cytosol]

763. magnesium transport in/out via permease (no H+), periplasmatic
   magnesium [cytosol] <=> magnesium [periplasm]

764. Misonidazole Glucuronide diffusion extracellular to periplasm
   Misonidazole Glucuronide [extracellular space] <=> Misonidazole Glucuronide [periplasm]

765. Glucuronate transport in via proton symport Misonidazole Glucuronide, periplasmatic
   H+ [periplasm] + Misonidazole Glucuronide [periplasm] => H+ [cytosol] + Misonidazole Glucuronide [cytosol]

766. beta-glucuronidase reaction product export Misonidazole, periplasmatic
   Misonidazole [cytosol] => Misonidazole [periplasm]

767. Misonidazole diffusion extracellular to periplasm
   Misonidazole [extracellular space] <=> Misonidazole [periplasm]

768. Menaquinone Secretion/ Uptake (Menaquinone 8), periplasmatic
   Menaquinone 8 [cytosol] <=> Menaquinone 8 [periplasm]

769. Menaquinone 8 diffusion extracellular to periplasm
   Menaquinone 8 [extracellular space] <=> Menaquinone 8 [periplasm]

770. Mn2+ diffusion extracellular to periplasm
   Mn2+ [extracellular space] <=> Mn2+ [periplasm]

771. manganese transport via ABC system, periplasmatic
   ATP [cytosol] + H2O [cytosol] + Mn2+ [periplasm] => ADP [cytosol] + H+ [cytosol] + Mn2+ [cytosol] + phosphate [cytosol]

772. manganese transport in via proton symport, periplasmatic
   H+ [periplasm] + Mn2+ [periplasm] => H+ [cytosol] + Mn2+ [cytosol]

773. D-Mannitol diffusion extracellular to periplasm
   D-Mannitol [extracellular space] <=> D-Mannitol [periplasm]

774. mannitol transport via PEP:Pyr PTS, periplasmatic
   D-Mannitol [periplasm] + Phosphoenolpyruvate [cytosol] => D-Mannitol 1-phosphate [cytosol] + Pyruvate [cytosol]

775. 3-(n-Morpholino)Propanesulfonic Acid diffusion extracellular to periplasm
   3-(n-Morpholino)Propanesulfonic Acid [extracellular space] <=> 3-(n-Morpholino)Propanesulfonic Acid [periplasm]

776. MOPS transport via ABC system, periplasmatic
   ATP [cytosol] + H2O [cytosol] + 3-(n-Morpholino)Propanesulfonic Acid [periplasm] => ADP [cytosol] + H+ [cytosol] + 3-(n-Morpholino)Propanesulfonic Acid [cytosol] + phosphate [cytosol]

777. Menaquinone 7 secretion, periplasmatic
   Menaquinone 7 [cytosol] => Menaquinone 7 [periplasm]

778. Menaquinone 7 diffusion extracellular to periplasm
   Menaquinone 7 [extracellular space] <=> Menaquinone 7 [periplasm]

779. Morphine 3-Glucuronide diffusion extracellular to periplasm
   Morphine 3-Glucuronide [extracellular space] <=> Morphine 3-Glucuronide [periplasm]

780. Glucuronate transport in via proton symport Morphine 3-Glucuronide, periplasmatic
   H+ [periplasm] + Morphine 3-Glucuronide [periplasm] => H+ [cytosol] + Morphine 3-Glucuronide [cytosol]

781. Morphine 6-Glucuronide diffusion extracellular to periplasm
   Morphine 6-Glucuronide [extracellular space] <=> Morphine 6-Glucuronide [periplasm]

782. Glucuronate transport in via proton symport Morphine 6-Glucuronide, periplasmatic
   H+ [periplasm] + Morphine 6-Glucuronide [periplasm] => H+ [cytosol] + Morphine 6-Glucuronide [cytosol]

783. beta-glucuronidase reaction product export Morphine, periplasmatic
   Morphine [cytosol] => Morphine [periplasm]

784. Morphine diffusion extracellular to periplasm
   Morphine [extracellular space] <=> Morphine [periplasm]

785. methanesulfonate diffusion extracellular to periplasm
   methanesulfonate [extracellular space] <=> methanesulfonate [periplasm]

786. methanesulfonate transport via ABC system (periplasm), periplasmatic
   ATP [cytosol] + H2O [cytosol] + methanesulfonate [periplasm] => ADP [cytosol] + H+ [cytosol] + methanesulfonate [cytosol] + phosphate [cytosol]

787. Transport of Thf, Extracellular , periplasmatic
   5-Methyltetrahydrofolate [cytosol] => 5-Methyltetrahydrofolate [periplasm]

788. Metronidazole Beta-D-Glucuronide diffusion extracellular to periplasm
   Metronidazole Beta-D-Glucuronide [extracellular space] <=> Metronidazole Beta-D-Glucuronide [periplasm]

789. Glucuronate transport in via proton symport Metronidazole Beta-D-Glucuronide, periplasmatic
   H+ [periplasm] + Metronidazole Beta-D-Glucuronide [periplasm] => H+ [cytosol] + Metronidazole Beta-D-Glucuronide [cytosol]

790. beta-glucuronidase reaction product export Metronidazole, periplasmatic
   Metronidazole [cytosol] => Metronidazole [periplasm]

791. Metronidazole diffusion extracellular to periplasm
   Metronidazole [extracellular space] <=> Metronidazole [periplasm]

792. Sodium diffusion extracellular to periplasm
   Sodium [extracellular space] <=> Sodium [periplasm]

793. Nicotinic acid transport by proton symport reversible, periplasmatic
   H+ [cytosol] + Nicotinate [cytosol] <=> H+ [periplasm] + Nicotinate [periplasm]

794. Nicotinate diffusion extracellular to periplasm
   Nicotinate [extracellular space] <=> Nicotinate [periplasm]

795. Sodium Proton Antiporter (H:Na Is 1:1), periplasmatic
   H+ [periplasm] + Sodium [cytosol] <=> H+ [cytosol] + Sodium [periplasm]

796. Nicotinamide transport by proton symport reversible, periplasmatic
   H+ [cytosol] + Nicotinamide [cytosol] <=> H+ [periplasm] + Nicotinamide [periplasm]

797. Nicotinamide diffusion extracellular to periplasm
   Nicotinamide [extracellular space] <=> Nicotinamide [periplasm]

798. Nitrosochloramphenicol diffusion extracellular to periplasm
   Nitrosochloramphenicol [extracellular space] <=> Nitrosochloramphenicol [periplasm]

799. Transport of Ammonium ion, periplasmatic
   Ammonium [periplasm] <=> Ammonium [cytosol]

800. Ammonium diffusion extracellular to periplasm
   Ammonium [extracellular space] <=> Ammonium [periplasm]

801. NMN diffusion extracellular to periplasm
   NMN [extracellular space] <=> NMN [periplasm]

802. NMN permease, periplasmatic
   NMN [periplasm] => NMN [cytosol]

803. Nitrite diffusion extracellular to periplasm
   Nitrite [extracellular space] <=> Nitrite [periplasm]

804. nitrite transport in via proton symport, irreversible, periplasmatic
   H+ [periplasm] + Nitrite [periplasm] => H+ [cytosol] + Nitrite [cytosol]

805. nitrate transport in via nitrite antiport, periplasmatic
   Nitrite [cytosol] + Nitrate [periplasm] => Nitrite [periplasm] + Nitrate [cytosol]

806. Nitrate diffusion extracellular to periplasm
   Nitrate [extracellular space] <=> Nitrate [periplasm]

807. nitrate transport via ABC system, periplasmatic, EC 3.6.3.26
   ATP [cytosol] + H2O [cytosol] + Nitrate [periplasm] => ADP [cytosol] + H+ [cytosol] + Nitrate [cytosol] + phosphate [cytosol]

808. nitrate transport in via proton symport, periplasmatic
   H+ [periplasm] + Nitrate [periplasm] => H+ [cytosol] + Nitrate [cytosol]

809. Nisoldipine (M5) Glucuronide diffusion extracellular to periplasm
   Nisoldipine (M5) Glucuronide [extracellular space] <=> Nisoldipine (M5) Glucuronide [periplasm]

810. Glucuronate transport in via proton symport Nisoldipine (M5) Glucuronide, periplasmatic
   H+ [periplasm] + Nisoldipine (M5) Glucuronide [periplasm] => H+ [cytosol] + Nisoldipine (M5) Glucuronide [cytosol]

811. beta-glucuronidase reaction product export Nisoldipine (M5), periplasmatic
   Nisoldipine (M5) [cytosol] => Nisoldipine (M5) [periplasm]

812. Nisoldipine (M5) diffusion extracellular to periplasm
   Nisoldipine (M5) [extracellular space] <=> Nisoldipine (M5) [periplasm]

813. Norverapamil Glucuronide diffusion extracellular to periplasm
   Norverapamil Glucuronide [extracellular space] <=> Norverapamil Glucuronide [periplasm]

814. Glucuronate transport in via proton symport Norverapamil Glucuronide, periplasmatic
   H+ [periplasm] + Norverapamil Glucuronide [periplasm] => H+ [cytosol] + Norverapamil Glucuronide [cytosol]

815. Norverapamil diffusion extracellular to periplasm
   Norverapamil [extracellular space] <=> Norverapamil [periplasm]

816. Nitrazepam, Benzalin, Neozepam diffusion extracellular to periplasm
   Nitrazepam, Benzalin, Neozepam [extracellular space] <=> Nitrazepam, Benzalin, Neozepam [periplasm]

817. N-Hydroxylated Phenacetin Glucuronide diffusion extracellular to periplasm
   N-Hydroxylated Phenacetin Glucuronide [extracellular space] <=> N-Hydroxylated Phenacetin Glucuronide [periplasm]

818. Glucuronate transport in via proton symport N-Hydroxylated Phenacetin Glucuronide, periplasmatic
   N-Hydroxylated Phenacetin Glucuronide [periplasm] + H+ [periplasm] => N-Hydroxylated Phenacetin Glucuronide [cytosol] + H+ [cytosol]

819. beta-glucuronidase reaction product export N-Hydroxylated Phenacetin, periplasmatic
   N-Hydroxylated Phenacetin [cytosol] => N-Hydroxylated Phenacetin [periplasm]

820. N-Hydroxylated Phenacetin diffusion extracellular to periplasm
   N-Hydroxylated Phenacetin [extracellular space] <=> N-Hydroxylated Phenacetin [periplasm]

821. O2 transport in via diffusion, periplasmatic
   O2 [periplasm] => O2 [cytosol]

822. O2 diffusion extracellular to periplasm
   O2 [extracellular space] <=> O2 [periplasm]

823. octadecanoate (n-C18:0) diffusion extracellular to periplasm
   octadecanoate (n-C18:0) [extracellular space] <=> octadecanoate (n-C18:0) [periplasm]

824. Octadecanoate transport via proton symport, periplasmatic
   H+ [periplasm] + octadecanoate (n-C18:0) [periplasm] => H+ [cytosol] + octadecanoate (n-C18:0) [cytosol]

825. O-Desmethylepigalantamine Glucuronide diffusion extracellular to periplasm
   O-Desmethylepigalantamine Glucuronide [extracellular space] <=> O-Desmethylepigalantamine Glucuronide [periplasm]

826. Glucuronate transport in via proton symport O-Desmethylepigalantamine Glucuronide, periplasmatic
   H+ [periplasm] + O-Desmethylepigalantamine Glucuronide [periplasm] => H+ [cytosol] + O-Desmethylepigalantamine Glucuronide [cytosol]

827. beta-glucuronidase reaction product export O-Desmethylepigalantamine, periplasmatic
   O-Desmethylepigalantamine [cytosol] => O-Desmethylepigalantamine [periplasm]

828. O-Desmethylepigalantamine diffusion extracellular to periplasm
   O-Desmethylepigalantamine [extracellular space] <=> O-Desmethylepigalantamine [periplasm]

829. O-Desmethylgalantamine Glucuronide diffusion extracellular to periplasm
   O-Desmethylgalantamine Glucuronide [extracellular space] <=> O-Desmethylgalantamine Glucuronide [periplasm]

830. Glucuronate transport in via proton symport O-Desmethylgalantamine Glucuronide, periplasmatic
   H+ [periplasm] + O-Desmethylgalantamine Glucuronide [periplasm] => H+ [cytosol] + O-Desmethylgalantamine Glucuronide [cytosol]

831. beta-glucuronidase reaction product export O-Desmethylgalantamine, periplasmatic
   O-Desmethylgalantamine [cytosol] => O-Desmethylgalantamine [periplasm]

832. O-Desmethylgalantamine diffusion extracellular to periplasm
   O-Desmethylgalantamine [extracellular space] <=> O-Desmethylgalantamine [periplasm]

833. Etravarine Monohydroxylated Glucuronide (M7) diffusion extracellular to periplasm
   Etravarine Monohydroxylated Glucuronide (M7) [extracellular space] <=> Etravarine Monohydroxylated Glucuronide (M7) [periplasm]

834. Glucuronate transport in via proton symport Etravarine Monohydroxylated Glucuronide (M7), periplasmatic
   H+ [periplasm] + Etravarine Monohydroxylated Glucuronide (M7) [periplasm] => H+ [cytosol] + Etravarine Monohydroxylated Glucuronide (M7) [cytosol]

835. beta-glucuronidase reaction product export Etravarine Monohydroxylated (M1  M2  M3), periplasmatic
   Etravarine Monohydroxylated (M1, M2, M3) [cytosol] => Etravarine Monohydroxylated (M1, M2, M3) [periplasm]

836. Etravarine Monohydroxylated (M1, M2, M3) diffusion extracellular to periplasm
   Etravarine Monohydroxylated (M1, M2, M3) [extracellular space] <=> Etravarine Monohydroxylated (M1, M2, M3) [periplasm]

837. Phenobarbital O-Glucuronide diffusion extracellular to periplasm
   Phenobarbital O-Glucuronide [extracellular space] <=> Phenobarbital O-Glucuronide [periplasm]

838. Glucuronate transport in via proton symport Phenobarbital O-Glucuronide, periplasmatic
   H+ [periplasm] + Phenobarbital O-Glucuronide [periplasm] => H+ [cytosol] + Phenobarbital O-Glucuronide [cytosol]

839. beta-glucuronidase reaction product export P-Hydroxyphenobarbital, periplasmatic
   P-Hydroxyphenobarbital [cytosol] => P-Hydroxyphenobarbital [periplasm]

840. P-Hydroxyphenobarbital diffusion extracellular to periplasm
   P-Hydroxyphenobarbital [extracellular space] <=> P-Hydroxyphenobarbital [periplasm]

841. Oxalate secretion by diffusion, periplasmatic
   oxalate(2-) [cytosol] => oxalate(2-) [periplasm]

842. oxalate(2-) diffusion extracellular to periplasm
   oxalate(2-) [extracellular space] <=> oxalate(2-) [periplasm]

843. phenylacetate diffusion extracellular to periplasm
   phenylacetate [extracellular space] <=> phenylacetate [periplasm]

844. phenylacetate transport in via proton symporter, periplasmatic
   H+ [periplasm] + phenylacetate [periplasm] <=> H+ [cytosol] + phenylacetate [cytosol]

845. Lead diffusion extracellular to periplasm
   Lead [extracellular space] <=> Lead [periplasm]

846. Lead (Pb+2) ABC transporter, periplasmatic
   ATP [cytosol] + H2O [cytosol] + Lead [cytosol] => ADP [cytosol] + H+ [cytosol] + Lead [periplasm] + phosphate [cytosol]

847. p-Cresol diffusion extracellular to periplasm
   p-Cresol [extracellular space] <=> p-Cresol [periplasm]

848. p-cresol transport via proton symport, periplasmatic
   H+ [periplasm] + p-Cresol [periplasm] <=> H+ [cytosol] + p-Cresol [cytosol]

849. Protoheme diffusion extracellular to periplasm
   Protoheme [extracellular space] <=> Protoheme [periplasm]

850. Heme transport via ABC system, periplasmatic
   ATP [cytosol] + H2O [cytosol] + Protoheme [periplasm] => ADP [cytosol] + H+ [cytosol] + Protoheme [cytosol] + phosphate [cytosol]

851. L-phenylalanine diffusion extracellular to periplasm
   L-phenylalanine [extracellular space] <=> L-phenylalanine [periplasm]

852. L-phenylalanine transport via proton symport, periplasmatic
   H+ [periplasm] + L-phenylalanine [periplasm] => H+ [cytosol] + L-phenylalanine [cytosol]

853. Transport of L-Phenylalanine  via Diffusion, periplasmatic
   L-phenylalanine [periplasm] <=> L-phenylalanine [cytosol]

854. 3-(3-Hydroxyphenyl)Propionate Glucuronide diffusion extracellular to periplasm
   3-(3-Hydroxyphenyl)Propionate Glucuronide [extracellular space] <=> 3-(3-Hydroxyphenyl)Propionate Glucuronide [periplasm]

855. Glucuronate transport in via proton symport 3-(3-Hydroxyphenyl)Propionate Glucuronide, periplasmatic
   H+ [periplasm] + 3-(3-Hydroxyphenyl)Propionate Glucuronide [periplasm] => H+ [cytosol] + 3-(3-Hydroxyphenyl)Propionate Glucuronide [cytosol]

856. beta-glucuronidase reaction product export 3-(3-hydroxyphenyl)propionate, periplasmatic
   p-hydroxyphenylpropionic acid [cytosol] => p-hydroxyphenylpropionic acid [periplasm]

857. p-hydroxyphenylpropionic acid diffusion extracellular to periplasm
   p-hydroxyphenylpropionic acid [extracellular space] <=> p-hydroxyphenylpropionic acid [periplasm]

858. Phenacetin Glucuronide diffusion extracellular to periplasm
   Phenacetin Glucuronide [extracellular space] <=> Phenacetin Glucuronide [periplasm]

859. Glucuronate transport in via proton symport Phenacetin Glucuronide, periplasmatic
   H+ [periplasm] + Phenacetin Glucuronide [periplasm] => H+ [cytosol] + Phenacetin Glucuronide [cytosol]

860. Pimelate diffusion extracellular to periplasm
   Pimelate [extracellular space] <=> Pimelate [periplasm]

861. pimelate transport via diffusion, reversible, periplasmatic
   Pimelate [periplasm] <=> Pimelate [cytosol]

862. phosphate transport via ABC system, periplasmatic
   ATP [cytosol] + H2O [cytosol] + phosphate [periplasm] => ADP [cytosol] + H+ [cytosol] + 2 phosphate [cytosol]

863. PIt6b irreversible, periplasmatic
   H+ [periplasm] + phosphate [periplasm] => H+ [cytosol] + phosphate [cytosol]

864. PIt7ir, periplasmatic
   3 Sodium [periplasm] + phosphate [periplasm] => 3 Sodium [cytosol] + phosphate [cytosol]

865. hydrogenphosphate diffusion extracellular to periplasm
   phosphate [extracellular space] <=> phosphate [periplasm]

866. (R)-Pantothenate diffusion extracellular to periplasm
   (R)-Pantothenate [extracellular space] <=> (R)-Pantothenate [periplasm]

867. Pantothenate sodium symporter, periplasmatic
   Sodium [periplasm] + (R)-Pantothenate [periplasm] => Sodium [cytosol] + (R)-Pantothenate [cytosol]

868. Propionate transport via proton symport reversible, periplasmatic
   H+ [cytosol] + Propionate [cytosol] <=> H+ [periplasm] + Propionate [periplasm]

869. propionate diffusion extracellular to periplasm
   Propionate [extracellular space] <=> Propionate [periplasm]

870. Diphosphate exporter, periplasmatic
   Diphosphate [cytosol] => Diphosphate [periplasm]

871. Diphosphate diffusion extracellular to periplasm
   Diphosphate [extracellular space] <=> Diphosphate [periplasm]

872. Phenylpropanoate diffusion extracellular to periplasm
   Phenylpropanoate [extracellular space] <=> Phenylpropanoate [periplasm]

873. 3-phenylpropionate transport via proton symport, reversible, periplasmatic
   H+ [periplasm] + Phenylpropanoate [periplasm] <=> H+ [cytosol] + Phenylpropanoate [cytosol]

874. Probenecid Acyl Beta-D-Glucuronide diffusion extracellular to periplasm
   Probenecid Acyl Beta-D-Glucuronide [extracellular space] <=> Probenecid Acyl Beta-D-Glucuronide [periplasm]

875. Glucuronate transport in via proton symport Probenecid Acyl Beta-D-Glucuronide, periplasmatic
   H+ [periplasm] + Probenecid Acyl Beta-D-Glucuronide [periplasm] => H+ [cytosol] + Probenecid Acyl Beta-D-Glucuronide [cytosol]

876. beta-glucuronidase reaction product export Probenecid, periplasmatic
   Probenecid [cytosol] => Probenecid [periplasm]

877. Probenecid diffusion extracellular to periplasm
   Probenecid [extracellular space] <=> Probenecid [periplasm]

878. Prontosil Glucuronide diffusion extracellular to periplasm
   Prontosil Glucuronide [extracellular space] <=> Prontosil Glucuronide [periplasm]

879. Glucuronate transport in via proton symport Prontosil Glucuronide, periplasmatic
   H+ [periplasm] + Prontosil Glucuronide [periplasm] => H+ [cytosol] + Prontosil Glucuronide [cytosol]

880. beta-glucuronidase reaction product export Prontosil, periplasmatic
   Prontosil [cytosol] => Prontosil [periplasm]

881. Prontosil diffusion extracellular to periplasm
   Prontosil [extracellular space] <=> Prontosil [periplasm]

882. Propranolol Glucuronide diffusion extracellular to periplasm
   Propranolol Glucuronide [extracellular space] <=> Propranolol Glucuronide [periplasm]

883. Glucuronate transport in via proton symport Propranolol Glucuronide, periplasmatic
   H+ [periplasm] + Propranolol Glucuronide [periplasm] => H+ [cytosol] + Propranolol Glucuronide [cytosol]

884. beta-glucuronidase reaction product export Propranolol, periplasmatic
   Propranolol [cytosol] => Propranolol [periplasm]

885. Propranolol diffusion extracellular to periplasm
   Propranolol [extracellular space] <=> Propranolol [periplasm]

886. L-proline diffusion extracellular to periplasm
   L-proline [extracellular space] <=> L-proline [periplasm]

887. Transport of Proline via Pat4, periplasmatic
   L-proline [periplasm] <=> L-proline [cytosol]

888. L-proline transport via ABC system, periplasmatic
   ATP [cytosol] + H2O [cytosol] + L-proline [periplasm] => ADP [cytosol] + H+ [cytosol] + phosphate [cytosol] + L-proline [cytosol]

889. L proline transport in via proton symport, periplasmatic
   H+ [periplasm] + L-proline [periplasm] => H+ [cytosol] + L-proline [cytosol]

890. Na+/Proline-L Symporter, periplasmatic
   Sodium [periplasm] + L-proline [periplasm] => Sodium [cytosol] + L-proline [cytosol]

891. Paroxetine Mii Glucuronide diffusion extracellular to periplasm
   Paroxetine Mii Glucuronide [extracellular space] <=> Paroxetine Mii Glucuronide [periplasm]

892. Glucuronate transport in via proton symport Paroxetine Mii Glucuronide, periplasmatic
   H+ [periplasm] + Paroxetine Mii Glucuronide [periplasm] => H+ [cytosol] + Paroxetine Mii Glucuronide [cytosol]

893. beta-glucuronidase reaction product export Paroxetine Mii, periplasmatic
   Paroxetine Mii [cytosol] => Paroxetine Mii [periplasm]

894. Paroxetine Mii diffusion extracellular to periplasm
   Paroxetine Mii [extracellular space] <=> Paroxetine Mii [periplasm]

895. Paroxetine Mi Glucuronide diffusion extracellular to periplasm
   Paroxetine Mi Glucuronide [extracellular space] <=> Paroxetine Mi Glucuronide [periplasm]

896. Glucuronate transport in via proton symport Paroxetine Mi Glucuronide, periplasmatic
   H+ [periplasm] + Paroxetine Mi Glucuronide [periplasm] => H+ [cytosol] + Paroxetine Mi Glucuronide [cytosol]

897. beta-glucuronidase reaction product export Paroxetine Mi, periplasmatic
   Paroxetine Mi [cytosol] => Paroxetine Mi [periplasm]

898. Paroxetine Mi diffusion extracellular to periplasm
   Paroxetine Mi [extracellular space] <=> Paroxetine Mi [periplasm]

899. pitavastatin-glucuronide diffusion extracellular to periplasm
   pitavastatin-glucuronide [extracellular space] <=> pitavastatin-glucuronide [periplasm]

900. Glucuronate transport in via proton symport pitavastatin-glucuronide, periplasmatic
   H+ [periplasm] + pitavastatin-glucuronide [periplasm] => H+ [cytosol] + pitavastatin-glucuronide [cytosol]

901. beta-glucuronidase reaction product export pitavastatin, periplasmatic
   pitavastatin [cytosol] => pitavastatin [periplasm]

902. pitavastatin diffusion extracellular to periplasm
   pitavastatin [extracellular space] <=> pitavastatin [periplasm]

903. pravastatin glucuronide diffusion extracellular to periplasm
   pravastatin glucuronide [extracellular space] <=> pravastatin glucuronide [periplasm]

904. Glucuronate transport in via proton symport pravastatin glucuronide, periplasmatic
   H+ [periplasm] + pravastatin glucuronide [periplasm] => H+ [cytosol] + pravastatin glucuronide [cytosol]

905. beta-glucuronidase reaction product export pravastatin, periplasmatic
   pravastatin [cytosol] => pravastatin [periplasm]

906. pravastatin diffusion extracellular to periplasm
   pravastatin [extracellular space] <=> pravastatin [periplasm]

907. Pyridoxamine diffusion extracellular to periplasm
   Pyridoxamine [extracellular space] <=> Pyridoxamine [periplasm]

908. Pyridoxamine transport via ECF transporter, periplasmatic
   ATP [cytosol] + H2O [cytosol] + Pyridoxamine [periplasm] => ADP [cytosol] + H+ [cytosol] + phosphate [cytosol] + Pyridoxamine [cytosol]

909. Pyridoxine diffusion extracellular to periplasm
   Pyridoxine [extracellular space] <=> Pyridoxine [periplasm]

910. Pyridoxine transport via ECF transporter, periplasmatic
   ATP [cytosol] + H2O [cytosol] + Pyridoxine [periplasm] => ADP [cytosol] + H+ [cytosol] + phosphate [cytosol] + Pyridoxine [cytosol]

911. Pyridoxal diffusion extracellular to periplasm
   Pyridoxal [extracellular space] <=> Pyridoxal [periplasm]

912. Pyridoxal transport via ECF transporter, periplasmatic
   ATP [cytosol] + H2O [cytosol] + Pyridoxal [periplasm] => ADP [cytosol] + H+ [cytosol] + phosphate [cytosol] + Pyridoxal [cytosol]

913. Lactam N-Glucuronide Of R406 diffusion extracellular to periplasm
   Lactam N-Glucuronide Of R406 [extracellular space] <=> Lactam N-Glucuronide Of R406 [periplasm]

914. Glucuronate transport in via proton symport Lactam N-Glucuronide Of R406, periplasmatic
   H+ [periplasm] + Lactam N-Glucuronide Of R406 [periplasm] => H+ [cytosol] + Lactam N-Glucuronide Of R406 [cytosol]

915. beta-glucuronidase reaction product export R406, periplasmatic
   R406 [cytosol] => R406 [periplasm]

916. R406 diffusion extracellular to periplasm
   R406 [extracellular space] <=> R406 [periplasm]

917. Glucuronide R529 diffusion extracellular to periplasm
   Glucuronide R529 [extracellular space] <=> Glucuronide R529 [periplasm]

918. Glucuronate transport in via proton symport Glucuronide R529, periplasmatic
   H+ [periplasm] + Glucuronide R529 [periplasm] => H+ [cytosol] + Glucuronide R529 [cytosol]

919. beta-glucuronidase reaction product export R529, periplasmatic
   R529 [cytosol] => R529 [periplasm]

920. R529 diffusion extracellular to periplasm
   R529 [extracellular space] <=> R529 [periplasm]

921. R788 (Fostamatinib) diffusion extracellular to periplasm
   R788 (Fostamatinib) [extracellular space] <=> R788 (Fostamatinib) [periplasm]

922. regorafenib-N-?î?Ö-glucuronide diffusion extracellular to periplasm
   regorafenib-N-ß-glucuronide [extracellular space] <=> regorafenib-N-ß-glucuronide [periplasm]

923. Glucuronate transport in via proton symport regorafenib-glucuronide, periplasmatic
   H+ [periplasm] + regorafenib-N-ß-glucuronide [periplasm] => H+ [cytosol] + regorafenib-N-ß-glucuronide [cytosol]

924. beta-glucuronidase reaction product export regorafenib, periplasmatic
   Regorafenib [cytosol] => Regorafenib [periplasm]

925. Regorafenib diffusion extracellular to periplasm
   Regorafenib [extracellular space] <=> Regorafenib [periplasm]

926. Repaglinide Acyl-Beta-D-Glucuronide diffusion extracellular to periplasm
   Repaglinide Acyl-Beta-D-Glucuronide [extracellular space] <=> Repaglinide Acyl-Beta-D-Glucuronide [periplasm]

927. Glucuronate transport in via proton symport Repaglinide Acyl-Beta-D-Glucuronide, periplasmatic
   H+ [periplasm] + Repaglinide Acyl-Beta-D-Glucuronide [periplasm] => H+ [cytosol] + Repaglinide Acyl-Beta-D-Glucuronide [cytosol]

928. beta-glucuronidase reaction product export Repaglinide, periplasmatic
   Repaglinide [cytosol] => Repaglinide [periplasm]

929. Repaglinide diffusion extracellular to periplasm
   Repaglinide [extracellular space] <=> Repaglinide [periplasm]

930. Riboflavin diffusion extracellular to periplasm
   Riboflavin [extracellular space] <=> Riboflavin [periplasm]

931. riboflavin transport in via proton symport reversible, periplasmatic
   H+ [periplasm] + Riboflavin [periplasm] <=> H+ [cytosol] + Riboflavin [cytosol]

932. D-ribose diffusion extracellular to periplasm
   D-ribose [extracellular space] <=> D-ribose [periplasm]

933. D-ribose transport via ABC system, periplasmatic, EC 3.6.3.17
   ATP [cytosol] + H2O [cytosol] + D-ribose [periplasm] => ADP [cytosol] + H+ [cytosol] + phosphate [cytosol] + D-ribose [cytosol]

934. D-ribose transport out via ABC system, periplasmatic
   ATP [cytosol] + H2O [cytosol] + D-ribose [cytosol] => ADP [cytosol] + H+ [cytosol] + phosphate [cytosol] + D-ribose [periplasm]

935. L-Rhamnose diffusion extracellular to periplasm
   L-Rhamnose [extracellular space] <=> L-Rhamnose [periplasm]

936. L-rhamnose transport via proton symport, periplasmatic
   H+ [periplasm] + L-Rhamnose [periplasm] <=> H+ [cytosol] + L-Rhamnose [cytosol]

Subsystem: Transport, periplasmatic